Thiamine metabolism - Enterobacter sp. YSU
KEGG pathway enty00730
Organism: Enterobacter sp. YSU (Prokaryotes > Bacteria > Enterobacteria > Enterobacter)
The steps and any description are KEGG's general ones. This genome's genes are matched to them by orthology.
Only part of this genome's gene assignments is listed here.
Class: Metabolism > Metabolism of cofactors and vitamins

Thiamine biosynthesis, prokaryotes, AIR (+ DXP/tyrosine) => TMP/TPP (module M00127, complete in this genome)
1) Sulfur-carrier protein => Adenylyl-[sulfur-carrier protein]. Sulfur-carrier protein + ATP <=> Adenylyl-[sulfur-carrier protein] + Diphosphate (R07459, EC 2.7.7.73). Catalysed by sulfur carrier protein ThiS adenylyltransferase: thiF (H2Z33_06455).
2) Adenylyl-[sulfur-carrier protein] => Thiocarboxy-[sulfur-carrier protein]. [Enzyme]-S-sulfanylcysteine + Adenylyl-[sulfur-carrier protein] + Reduced acceptor <=> AMP + Thiocarboxy-[sulfur-carrier protein] + [Enzyme]-cysteine + Acceptor (R07461, EC 2.8.1.4). Catalysed by tRNA uracil 4-sulfurtransferase: thiI (H2Z33_02740).
3) New starting compound: L-Tyrosine => Iminoglycine. L-Tyrosine + S-Adenosyl-L-methionine + Reduced acceptor <=> Iminoglycine + 4-Cresol + 5'-Deoxyadenosine + L-Methionine + Acceptor (R10246, EC 4.1.99.19). Catalysed by 2-iminoacetate synthase: thiH (H2Z33_06470).
4) 1-Deoxy-D-xylulose 5-phosphate + Iminoglycine + Thiocarboxy-[sulfur-carrier protein] => 2-[(2R,5Z)-2-Carboxy-4-methylthiazol-5(2H)-ylidene]ethyl phosphate. 1-Deoxy-D-xylulose 5-phosphate + Iminoglycine + Thiocarboxy-[sulfur-carrier protein] <=> 2-[(2R,5Z)-2-Carboxy-4-methylthiazol-5(2H)-ylidene]ethyl phosphate + Sulfur-carrier protein + 2 H2O (R10247, EC 2.8.1.10). Catalysed by thiazole synthase: thiG (H2Z33_06465).
5) 2-[(2R,5Z)-2-Carboxy-4-methylthiazol-5(2H)-ylidene]ethyl phosphate => 2-(2-Carboxy-4-methylthiazol-5-yl)ethyl phosphate. Reaction R09977.
6) New starting compound: Aminoimidazole ribotide => 4-Amino-2-methyl-5-(phosphooxymethyl)pyrimidine. Aminoimidazole ribotide + S-Adenosyl-L-methionine <=> 4-Amino-2-methyl-5-(phosphooxymethyl)pyrimidine + 5'-Deoxyadenosine + L-Methionine + Formate + CO (R03472, EC 4.1.99.17). Catalysed by phosphomethylpyrimidine synthase: thiC (H2Z33_06445).
7) 4-Amino-2-methyl-5-(phosphooxymethyl)pyrimidine => 4-Amino-5-hydroxymethyl-2-methylpyrimidine diphosphate. ATP + 4-Amino-2-methyl-5-(phosphooxymethyl)pyrimidine <=> ADP + 4-Amino-5-hydroxymethyl-2-methylpyrimidine diphosphate (R04509, EC 2.7.4.7). Catalysed by hydroxymethylpyrimidine/phosphomethylpyrimidine kinase: thiD (H2Z33_16480).
8) 4-Amino-5-hydroxymethyl-2-methylpyrimidine diphosphate + 2-(2-Carboxy-4-methylthiazol-5-yl)ethyl phosphate => Thiamin monophosphate. 4-Amino-5-hydroxymethyl-2-methylpyrimidine diphosphate + 2-(2-Carboxy-4-methylthiazol-5-yl)ethyl phosphate <=> Thiamin monophosphate + Diphosphate + CO2 (R10712, EC 2.5.1.3). Catalysed by thiamine-phosphate pyrophosphorylase: thiE (H2Z33_06450).
9) Thiamin monophosphate => Thiamin diphosphate. ATP + Thiamin monophosphate <=> ADP + Thiamin diphosphate (R00617, EC 2.7.4.16). Catalysed by thiamine-monophosphate kinase: thiL (H2Z33_02765).

Thiamine salvage pathway, HMP/HET => TMP (module M00899, complete in this genome)
1) 5-(2-Hydroxyethyl)-4-methylthiazole => 4-Methyl-5-(2-phosphooxyethyl)thiazole. ATP + 5-(2-Hydroxyethyl)-4-methylthiazole <=> ADP + 4-Methyl-5-(2-phosphooxyethyl)thiazole (R04448, EC 2.7.1.50). Catalysed by hydroxyethylthiazole kinase: thiM (H2Z33_16475).
2) New starting compound: 4-Amino-5-hydroxymethyl-2-methylpyrimidine => 4-Amino-2-methyl-5-(phosphooxymethyl)pyrimidine. ATP + 4-Amino-5-hydroxymethyl-2-methylpyrimidine <=> ADP + 4-Amino-2-methyl-5-(phosphooxymethyl)pyrimidine (R03471, EC 2.7.1.49). Catalysed by hydroxymethylpyrimidine/phosphomethylpyrimidine kinase: thiD.
3) 4-Amino-2-methyl-5-(phosphooxymethyl)pyrimidine => 4-Amino-5-hydroxymethyl-2-methylpyrimidine diphosphate. Reaction R04509 (thiD), as in step 7 of module M00127.
4) 4-Amino-5-hydroxymethyl-2-methylpyrimidine diphosphate + 4-Methyl-5-(2-phosphooxyethyl)thiazole => Thiamin monophosphate. 4-Amino-5-hydroxymethyl-2-methylpyrimidine diphosphate + 4-Methyl-5-(2-phosphooxyethyl)thiazole <=> Diphosphate + Thiamin monophosphate (R03223, EC 2.5.1.3). Catalysed by thiamine-phosphate pyrophosphorylase: thiE.

Further reactions
  Thiamin monophosphate => Thiamine. Thiamin monophosphate + H2O <=> Thiamine + Orthophosphate (R02135, EC 3.1.3.100). Catalysed by ribosome biogenesis GTPase / thiamine phosphate phosphatase: rsgA (H2Z33_05905).
  Thiamin diphosphate => Thiamin monophosphate. Thiamin diphosphate + H2O <=> Thiamin monophosphate + Orthophosphate (R00615, EC 3.6.1.-). Catalysed by ribosome biogenesis GTPase / thiamine phosphate phosphatase: rsgA.
  Thiamin diphosphate => Thiamin triphosphate. Thiamin diphosphate + ADP <=> Thiamin triphosphate + AMP (R11319, EC 2.7.4.3). Catalysed by adenylate kinase: adk (H2Z33_02370).
  Thiamine => Thiamin monophosphate. ATP + Thiamine <=> ADP + Thiamin monophosphate (R02134, EC 2.7.1.89). Catalysed by thiamine kinase: thiK (H2Z33_22195).
  D-Glyceraldehyde 3-phosphate + Pyruvate => 1-Deoxy-D-xylulose 5-phosphate. Pyruvate + D-Glyceraldehyde 3-phosphate <=> 1-Deoxy-D-xylulose 5-phosphate + CO2 (R05636, EC 2.2.1.7). Catalysed by 1-deoxy-D-xylulose-5-phosphate synthase: dxs (H2Z33_02755).
  [Enzyme]-cysteine + L-Cysteine => [Enzyme]-S-sulfanylcysteine. [Enzyme]-cysteine + L-Cysteine <=> [Enzyme]-S-sulfanylcysteine + L-Alanine (R07460, EC 2.8.1.7). Catalysed by cysteine desulfurase: iscS (H2Z33_14840).

Modules complete in this genome
  Thiamine biosynthesis, prokaryotes, AIR (+ DXP/tyrosine) => TMP/TPP (M00127)
  Thiamine salvage pathway, HMP/HET => TMP (M00899)
